Pyruvate metabolism in an organism or community that the file does not name
Subsystem of bin4.mdl (vicru93/Community-scale-metabolic-modelling-in-AD), a genome-scale metabolic model of an organism or community that the file does not name. It holds 4 reactions and 7 genes.
The model file names no subsystems; reactions are grouped by the subsystem or pathway that their identifiers have in BiGG, VMH, KEGG or MetaCyc, so a group may be only a fragment of its pathway.

- NAD + D-Lactate <-> NADH + Pyruvate + H+ in the cytosol. (R)-Lactate:NAD+ oxidoreductase (EC 1.1.1.28), encoded by bin4.fa_assembly.RAST.CDS.333 and bin4.fa_assembly.RAST.CDS.333_mRNA.
- ATP + Phosphate + Pyruvate -> PPi + AMP + Phosphoenolpyruvate + 2 H+ in the cytosol. ATP:pyruvate,phosphate phosphotransferase (EC 2.7.9.1), encoded by bin4.fa_assembly.RAST.CDS.756 and bin4.fa_assembly.RAST.CDS.49 and bin4.fa_assembly.RAST.CDS.49_mRNA and bin4.fa_assembly.RAST.CDS.756_mRNA.
- H2O + Acetylphosphate -> Phosphate + Acetate + H+ in the cytosol. Acetyl phosphate phosphohydrolase (EC 3.6.1.7), encoded by bin4.fa_assembly.RAST.CDS.718.
- L-Malate + FAD + H+ -> Oxaloacetate + FADH2 in the cytosol. (S)-Malate:(acceptor) oxidoreductase (EC 1.1.5.4), no gene assigned.